Ascorbate and aldarate metabolism - Rhizobium sp. N731
KEGG pathway rhx00053
Organism: Rhizobium sp. N731 (Prokaryotes > Bacteria > Alphaproteobacteria > Rhizobium)
Derived from the reference map by orthology, which does not show that the pathway is active here.
Class: Metabolism > Carbohydrate metabolism

UDP-GlcA/GalA biosynthesis, UDP-Glc => UDP-GlcA => UDP-GalA (module M00999, complete in this genome):
Step 1: UDP-glucose => UDP-glucuronate. UDP-glucose + H2O + 2 NAD+ <=> UDP-glucuronate + 2 NADH + 2 H+ (R00286, EC 1.1.1.22). Catalysed by UDPglucose 6-dehydrogenase: rkpK (AMK02_CH03329).
Step 2: UDP-glucuronate <=> UDP-D-galacturonate (R01385, EC 5.1.3.6). Catalysed by UDP-glucuronate 4-epimerase: lpsL (AMK02_CH03338).

Further reactions:
L-Gulonate <=> L-Gulono-1,4-lactone. L-Gulono-1,4-lactone + H2O <=> L-Gulonate (R02933, EC 3.1.1.17). Catalysed by gluconolactonase: AMK02_CH03826, AMK02_PB00211, AMK02_PD00429.
L-Galactose => L-Galactono-1,4-lactone. L-Galactose + NAD+ <=> L-Galactono-1,4-lactone + NADH + H+ (R07675, EC 1.1.1.122). Catalysed by D-threo-aldose 1-dehydrogenase: AMK02_CH00510, AMK02_PD00358.
D-Glucuronolactone <=> D-Glucarate. D-Glucuronolactone + NAD+ + 2 H2O <=> D-Glucarate + NADH + H+ (R02957, EC 1.2.1.3). Catalysed by aldehyde dehydrogenase (NAD+): AMK02_PD00293, AMK02_PD00317.
5-Dehydro-4-deoxy-D-glucarate <=> 2,5-Dioxopentanoate. 5-Dehydro-4-deoxy-D-glucarate <=> 2,5-Dioxopentanoate + H2O + CO2 (R02279, EC 4.2.1.41). Catalysed by 5-dehydro-4-deoxyglucarate dehydratase: AMK02_CH02118.
2,5-Dioxopentanoate <=> 2-Oxoglutarate. 2,5-Dioxopentanoate + NADP+ + H2O <=> 2-Oxoglutarate + NADPH + H+ (R00264, EC 1.2.1.3). Catalysed by aldehyde dehydrogenase (NAD+): AMK02_PD00293, AMK02_PD00317.
D-Galacturonate => D-Galactaro-1,5-lactone. D-Galacturonate + NAD+ <=> D-Galactaro-1,5-lactone + NADH + H+ (R10841, EC 1.1.1.203). Catalysed by uronate dehydrogenase: AMK02_PD00184.
L-Arabinonate <=> 2-Dehydro-3-deoxy-L-arabinonate. L-Arabinonate <=> 2-Dehydro-3-deoxy-L-arabinonate + H2O (R02522, EC 4.2.1.25). Catalysed by L-arabonate dehydrase: AMK02_CH03250.

Modules complete in this genome:
UDP-GlcA/GalA biosynthesis, UDP-Glc => UDP-GlcA => UDP-GalA (M00999)
